Inositol phosphate metabolism in Stackebrandtia nassauensis DSM 44728
Subsystem of KBase model GCF_000024545.1, a genome-scale metabolic model of Stackebrandtia nassauensis DSM 44728. It holds 7 reactions and 7 genes.
The model file names no subsystems; reactions are grouped by the subsystem or pathway that their identifiers have in BiGG, VMH, KEGG or MetaCyc, so a group may be only a fragment of its pathway.

- H2O + Inositol 1-phosphate -> Phosphate + L-Inositol in the cytosol. 1D-myo-Inositol 1-phosphate phosphohydrolase (EC 3.1.3.25), encoded by SNAS_RS06565 and SNAS_RS08905.
- Inositol 1-phosphate <-> D-glucose-6-phosphate in the cytosol. myo-Inositol-1-phosphate synthase, encoded by SNAS_RS29300.
- DKHP <-> Glycerone-phosphate + 3-Oxopropanoate in the cytosol. 2-Deoxy-5-keto-D-gluconic acid 6-phosphate Dihydroxyacetone phosphate-lyase (EC 4.1.2.29), encoded by SNAS_RS03260.
- H2O + Inositol 4-phosphate -> Phosphate + L-Inositol in the cytosol. 1D-myo-Inositol 4-phosphate phosphohydrolase (EC 3.1.3.25), encoded by SNAS_RS06565 and SNAS_RS08905.
- 2-Inosose -> H2O + DKDI in the cytosol. 2,4,6/3,5-Pentahydroxycyclohexanone hydro-lyase (EC 4.2.1.44), encoded by SNAS_RS03240.
- H2O + DKDI -> H+ + 5-Deoxy glucuronic acid in the cytosol. 3D-(3,5/4)-Trihydroxycyclohexane-1,2-dione acylhydrolase (decyclizing) (EC 3.7.1.-, 3.7.1.22), encoded by SNAS_RS03250.
- 5-Deoxy glucuronic acid <-> DKH in the cytosol. 5-Deoxy-glucuranate isomerase (EC 5.3.1.-), encoded by SNAS_RS03255.

Genes: SNAS_RS06565, SNAS_RS08905, SNAS_RS29300, SNAS_RS03260, SNAS_RS03255, SNAS_RS03240, SNAS_RS03250